AGORA2 Lactobacillus paracasei 32G: Exchange/demand reaction
Organism: Lactobacillus paracasei 32G
488 reactions and 112 genes.
Reactions are grouped by the subsystem they have in other AGORA2 strains.

1. Demand for ATP, Cytosolic (DM_atp_c_)
   ATP + H2O => ADP + H+ + phosphate  (cytoplasm)

2. DNA replication (dreplication)
   => DNA replication  (cytoplasm)
   Genes: (WP_003572810.1 or LCA32G_RS00095) and unknown gene and LCA32G_RS07490 and LCA32G_RS11320 and LCA32G_RS05550 and LCA32G_RS00070 and LCA32G_RS07305 and unknown gene and LCA32G_RS08590 and (LCA32G_RS07300 or WP_003570268.1) and (WP_003575183.1 or LCA32G_RS07945) and LCA32G_RS07355 and unknown genes and LCA32G_RS05555 and unknown genes and (LCA32G_RS00115 or LCA32G_RS00105 or WP_003568462.1 or WP_003572812.1) and LCA32G_RS11355 and (LCA32G_RS08980 or LCA32G_RS03710) and LCA32G_RS07105

3. Protein biosynthesis (pbiosynthesis)
   => Protein biosynthesis  (cytoplasm)
   Genes: LCA32G_RS12430 and LCA32G_RS08550 and LCA32G_RS08940 and LCA32G_RS01730 and LCA32G_RS07235 and LCA32G_RS12435 and LCA32G_RS12310 and LCA32G_RS08685 and LCA32G_RS08465 and LCA32G_RS12370 and LCA32G_RS07110 and LCA32G_RS05575 and LCA32G_RS12320 and unknown gene and LCA32G_RS07860 and LCA32G_RS12685 and LCA32G_RS12315 and LCA32G_RS12405 and LCA32G_RS07955 and LCA32G_RS06720 and LCA32G_RS00110 and LCA32G_RS00060 and unknown gene and LCA32G_RS12285 and LCA32G_RS11600 and LCA32G_RS12215 and LCA32G_RS01675 and LCA32G_RS08445 and LCA32G_RS11435 and LCA32G_RS08970 and LCA32G_RS12340 and LCA32G_RS12345 and LCA32G_RS12360 and unknown gene and LCA32G_RS05570 and LCA32G_RS07950 and LCA32G_RS09945 and LCA32G_RS04600 and LCA32G_RS12395 and LCA32G_RS11405 and LCA32G_RS05565 and LCA32G_RS12335 and LCA32G_RS12375 and LCA32G_RS12355 and LCA32G_RS12220 and LCA32G_RS11615 and LCA32G_RS12385 and LCA32G_RS12290 and LCA32G_RS08005 and LCA32G_RS07115 and LCA32G_RS06890 and LCA32G_RS09100 and LCA32G_RS11400 and unknown gene and LCA32G_RS08945 and LCA32G_RS12960 and LCA32G_RS12400 and LCA32G_RS08030 and LCA32G_RS12365 and LCA32G_RS06750 and LCA32G_RS08820 and LCA32G_RS08390 and LCA32G_RS12275 and LCA32G_RS12330 and LCA32G_RS08675 and LCA32G_RS12325 and LCA32G_RS12525 and LCA32G_RS12350 and unknown gene and LCA32G_RS12390 and unknown gene and LCA32G_RS12380 and LCA32G_RS00620 and (LCA32G_RS12065 or LCA32G_RS04725) and LCA32G_RS08815 and LCA32G_RS00120 and (WP_051015510.1 or LCA32G_RS08585)

4. RNA transcription (rtranscription)
   => RNA transcription  (cytoplasm)
   Genes: LCA32G_RS14360 and LCA32G_RS08340 and unknown genes and LCA32G_RS08450 and (LCA32G_RS00055 or WP_012492235.1) and LCA32G_RS14355 and LCA32G_RS12450 and (LCA32G_RS09725 or LCA32G_RS07940 or WP_003570369.1) and LCA32G_RS07375 and (WP_003575305.1 or LCA32G_RS08495) and (LCA32G_RS14250 or LCA32G_RS12455 or LCA32G_RS14165) and LCA32G_RS12280

Boundary reactions, cytoplasm, leaves the system: 5-Methylthio-D-ribose; glycolaldehyde; Hydroquinone; Sodium; Biotin; 5-Deoxyadenosine; KDO(2)-lipid IV(A) with laurate; teichuronic acid (GlcA + GalNac, 45 repeating unit).

Boundary reactions, cytoplasm, both ways: 4,5-dihydroxy-2,3-pentanedione; Produced biomass; Peptidoglycan polymer (n-1 subunits).

Boundary reactions, extracellular, both ways: 1-hydroxy S-ibuprofen; 1-hydroxy S-ibuprofen-glucuronide; 1-OH-midazolam-glucuronide; 1-OH-midazolam; 2-Dehydro-3-deoxy-D-gluconate; 2-hydroxy-atorvastatin-acid / ortho-hydroxy-atorvastatin acid; 2-hydroxy-atorvastatin-acyl-glucuronide; 2-hydroxy-atorvastatin-lactone / ortho-hydroxy-atorvastatin lactone; 2-hydroxy-atorvastatin-lactone-glucuronide; 2-hydroxy-S-ibuprofen; 2-hydroxy S-ibuprofen-glucuronide; 2-Hydroxycarbamazepine; 2-Hydroxy Carbamazepine Glucuronide; 2-Hydroxymetronidazole; 2-Hydroxymetronidazole Glucuronide; 3-hydroxy S-ibuprofen; 3-hydroxy S-ibuprofen-glucuronide; 3-methoxy-acetaminophen; 3-Hydroxycarbamazepine; 3-Hydroxy Carbamazepine Glucuronide; 3-Hydroxydesloratadine; 3-Hydroxydesloratadine Glucuronide; 3-Hydroxy N-Desethylamiodarone (3-Hydroxy_MDEA) (M8); 3-Hydroxy N-Desethylamiodarone Glucuronide (3-Hydroxy_MDEA_Glc) (M15); 3-Hydroxymorphinan; 3-Hydroxymorphinan O-Glucuronide; 4-Aminobutanoate; 4-Aminobenzoate; 4-Amino-5-hydroxymethyl-2-methylpyrimidine; 4-Dehydroxytempol; 4-Dehydroxytempol 1-O-Glucuronide; 4-OH-midazolam-glucuronide; 4-Hydroxydiclofenac; 4-Hydroxydiclofenac Glucuronide; 4-Hydroxybenzyl Ketoprofen; 4-Hydroxybenzyl Ketoprofen Glucuronide; 4-Hydroxy Levamisole (M1); 4-Hydroxy Levamisole Glucuronide; 4-Hydroxymethamphetamine; 4-Hydroxymethamphetamine Glucuronide; 4-Hydroxypropanolol; 4-Hydroxypropranolol Glucuronide; 4-Hydroxytriazolam; 4-Hydroxy Triazolam Glucuronide; 4-Hydroxyvoriconazole; 4-Hydroxyvoriconazole Glucuronide; 4-OH-midazolam; 5-Methyltetrahydrofolate; 5-Hydroxy-Sulfapyridine; 5-Hydroxy-Sulfapyridine-O-Glucuronide; 5-hydroxy-fluvastatin; 5-hydroxy-fluvastatin-glucuronide; 6-beta-OH-gliclazide; 6-beta-OH-gliclazide-glucuronide; 6-hydroxy-fluvastatin; 6-hydroxy-fluvastatin-glucuronide; 7-beta-OH-gliclazide; 7-beta-OH-gliclazide-glucuronide; 7-hydroxy-Efavirenz; 7-hydroxy-Efavirenz Glucuronide; 8,14-Dihydroxyefavirenz; 8,14-Dihydroxyefavirenz Glucuronide; 8-hydroxy-Efavirenz; 8-hydroxy-Efavirenz Glucuronide; chenodeoxycholate; L-cysteate(1-); N-Hydroxylated Phenacetin; N-Hydroxylated Phenacetin Glucuronide; R-6-Hydroxywarfarin; R-6-Hydroxywarfarin Glucuronate; R-7-Hydroxywarfarin; R-7-Hydroxy Warfarin Glucuronate; R-8-Hydroxywarfarin; R-8-Hydroxywarfarin Glucuronate; S-4-Hydroxywarfarin; S-4-Hydroxywarfarin Glucuronate; S-6-Hydroxywarfarin; S-6-Hydroxywarfarin Glucuronate; Acetate; Acetyl 4-Aminobenzoylglycine; Acetyl 4-Aminobenzoylglycine Glucuronide; Acetaldehyde; N-acetyl-D-glucosamine; acetaminophen/ paracetamol; Acetaminophen Glucuronide; Acetaminophen glucuronide; Adenine; Adenosylcobalamin; L-alanine; L-alanyl-L-aspartate; L-alanyl-L-glutamine; L-alanyl-L-glutamate; L-alanylglycine; L-alanyl-L-histidine; L-alanyl-L-leucine; L-alanyl-L-threonine; 4-Hydroxyalprazolam; 4-Hydroxyalprazolam Glucuronide; Alpha-Hydroxyalprazolam; Alpha-Hydroxyalprazolam Glucuronide; Desmethylalfentanil (AM14); Desmethylalfentanil Glucuronide (AM14 Glucuronide); AM1c (cyclosporine); AM1c-glucuronide (cyclosporine); N-(4-Hydroxyphenyl)Propanamide (AM5); N-(4-Hydroxyphenyl)Propanamide Glucuronide (AM5 Glucuronide); Desmethylnoralfentanil (AM6); Desmethylnoralfentanil Glucuronide (AM6 Glucuronide); Amiodarone; Carboxylamiodarone (M12); Carboxylamiodarone Glucuronide (M19); Amiodarone Glucuronide (M16); 4-Aminobenzoylglycine; 4-Aminobenzoylglycine Glucuronide; Oxidation Product Of M3 M6; Amantadine M6 Glucuronide; L-arabinose; Arbutin; L-arginine; Arsenobetaine; L-asparagine; atorvastatin-acid; atorvastatin-acyl-glucuronide / G2; atorvastatin-ether-glucuronide -G1; atorvastatin-lactone; atorvastatin-lactone-ether-glucuronide / G3; (Bis-(P-Hydroxyphenyl)-Pyridyl-2-Methane; Bis-(P-Hydroxy-Phenyl)-Pyridyl-2-Methane Glucuronide; BILR 355; BILR M10; BILR M12; BILR M14; BILR M15; BILR M16; BILR M7; Bosentan; Bosentan Glucuronide; Biotin; butanesulfonate; benzoate; Benzoic Acid Glucuronide; calcium(2+); S-carboxy ibuprofen; S-carboxy ibuprofen glucuronide; Carbamazepine; Carbamazepine Glucuronide; Cadmium; CD6168; CD6168 Glucuronide; cellobiose.

Boundary reactions, extracellular, both ways: L-cysteinylglycine; Chloramphenicol; Chloramphenicol 3-Glucuronide; Choline; Cholate; Choline sulfate; Citrate; Chloride; Celecoxib; Carboxycelecoxib; Carboxycelecoxib Glucuronide; Celecoxib Glucuronide; Clopidogrel Carboxylic Acid; Clopidogrel Acyl-Beta-D-Glucuronide; Carbon dioxide; Co2+; L-Carnitine; cerivastatin-M1; cerivastatin-M23; crotonobetaine; Cu2+; cerivastatin-M1-glucuronide; cerivastatin-M23-glucuronide; L-cysteine; Deaminated Amiodarone (M5); Deaminated Amiodarone Glucuronide (M14); Diclofenac; Diclofenac Acyl Glucuronide; deoxycholic acid; Di-N-Desethylamiodarone (DDEA); Di-N-Desethylamiodarone Glucuronide Conjugate (DDEA_Glc); Desmethylastemizole; Desmethylastemozole Glucuronide; Dextrin; Gemcitabine; 2,2-Difluorodeoxyuridine; glycochenodeoxycholate; Digoxin; Digoxin 16-Glucuronide; Deleobuvir; Deleobuvir Glucuronide; 5-O-Desmethyl Donepezil; 6-O-Desmethyldonepezil; Donepezil Metabolite M11; Donepezil Metabolite M12; Donepezil Metabolite M13; Donepezil Metabolite M14; Donepezil Metabolite M9; Etravarine Dihydroxylated (M4, M5, M6); Etravarine Dihydroxylated Glucuronide; Dihydroxyvoriconazole; Dihydroxyvoriconazole Glucuronide; 2-deoxy-D-ribose; Dextrorphan; Dextrorphan O-Glucuronide; Efavirenz; Efavirenz Glucuronide; Eltrombopag; Eltrombopag Glucuronide (M2); Eltrombopag M3 (Glucuronide Conjugate); Eltrombopag M4 (Glucuronide Conjugate); Estradiol c; Estriol c; Estrone cytosol; ethanesulfonate; Ethanol; Ezetimibe; Ezetimibe Glucuronide; Fe3+; Folate; Formate; D-Fructose; Fumarate; fluvastatin; fluvstatin-glucuronide; des-isopropyl-dihydro-fluvastatin-tetranor; des-isopropyl-dihydro-fluvastatin-tetranor-glucuronide; galactitol; D-Glucosamine; gamma-butyrobetaine; glycocholate; glucuronide-conjugate of 3-methoxy-acetaminophen; D-glucose; D-gluconate; D-glucuronate; L-glutamine; Galantamine; Galantamine Glucuronide; L-glutamate; Glycine; Glycyl-L-asparagine; Glycyl-L-aspartate; glycine betaine; Glycerol; Glycerol 3-phosphate; Gly-Cys; Glycyl-L-glutamine; Glycyl-L-glutamate; Glycylleucine; Glycyl-L-methionine; Glycylphenylalanine; Glycylproline; Glycyl-L-tyrosine; Gemfibrozil; Gemfibrozil 1-O-Beta-Glucuronide; Gemfibrozil M1 (4-Ring Hydroxylated Metabolite); Gemfibrozil M2 (Benzyl Alcohol Metabolite); Gemfibrozil M3 (Benzoic Acid Metabolite); M3 Glucuronide; M2 Glucuronide; M1 Glucuronide; glucuronide-thiomethyl-acetaminophen conjugate; proton; Water; Hydrogen sulfide; hexanesulfonate; Hg2+; L-histidine; Hesperetin; Hesperetin 3,7-Diglucuronide; Hesperetin 3-O-Glucuronide (Aglycone Of Hesperidin); Hesperetin 3-O-Sulfate; Hesperetin 3-O-Glucuronide 7-Sulfate; Hesperetin 7-O-Glucuronide (Aglycone Of Hesperidin); Hesperetin 7-O-Sulfate; Hesperetin 7-O-Glucuronide 3-Sulfate; ibuprofen-S; ibuprofen acyl glucuronide; L-isoleucine; Indomethacin; Indomethacin Glucuronide; myo-inositol; Indinavir; Indanyl Glucuronide M1; Isethionic acid; Isosorbide 5-Mononitrate; Isosorbide 5-Mononitrate 2-Beta-D-Glucuronide; potassium; Kestose (2 fru, 1 glc inulin-type fructo-oligosaccharide); Kestopentaose (4 fru, 1 glc inulin-type fructo-oligosaccharide); Kestotetraose (3 fru, 1 glc inulin-type fructo-oligosaccharide); Ketoprofen (2-(3-Benzoylphenyl)Propionic Acid); Ketoprofen Glucuronide; D-lactate; L-lactate; Lactose; L-leucine; Losartan-E3174/ losartan-M6; Losartan; Losartan-N1-glucuronide.

Boundary reactions, extracellular, both ways: Losartan-M4 (glucuronide derivative); Losartan-N2-glucuronide / Losartan-M7; L-lysine; Maltose; Maltohexaose; maltotriose; D-Mannose; mannotriose (beta-1,4); Midazolam; Midazolam Glucuronide; Midazolam-Glucuronide; D-Methionine; L-methionine; L-methionyl-L-alanine; L-methionine-R-sulfoxide; L-Methionine Sulfoxide; magnesium; Misonidazole; Misonidazole Glucuronide; Mn2+; D-Mannitol; 3-(n-Morpholino)Propanesulfonic Acid; Menaquinone 7; Morphine; Morphine 3-Glucuronide; Morphine 6-Glucuronide; methanesulfonate; Metronidazole; Metronidazole Beta-D-Glucuronide; Sodium; Nicotinate; Nicotinamide; Ammonium; Nisoldipine (M5); Nisoldipine (M5) Glucuronide; Norverapamil; Norverapamil Glucuronide; O2; octadecanoate (n-C18:0); O-Desmethylepigalantamine; O-Desmethylepigalantamine Glucuronide; O-Desmethylgalantamine; O-Desmethylgalantamine Glucuronide; Etravarine Monohydroxylated (M1, M2, M3); Etravarine Monohydroxylated Glucuronide (M7); P-Hydroxyphenobarbital; Phenobarbital O-Glucuronide; Orotate; Lead; Protoheme; p-hydroxyphenylpropionic acid; 3-(3-Hydroxyphenyl)Propionate Glucuronide; Phenacetin Glucuronide; hydrogenphosphate; (R)-Pantothenate; L-proline; Probenecid; Probenecid Acyl Beta-D-Glucuronide; Prontosil; Prontosil Glucuronide; Propranolol; Propranolol Glucuronide; Paroxetine Mi; Paroxetine Mii; Paroxetine Mii Glucuronide; Paroxetine Mi Glucuronide; Putrescine; pitavastatin; pitavastatin-glucuronide; pravastatin; pravastatin glucuronide; Pyridoxamine; Pyridoxal; Pyridoxine; Ubiquinone-8; R406; Lactam N-Glucuronide Of R406; R529; Glucuronide R529; Regorafenib; Repaglinide; Repaglinide Acyl-Beta-D-Glucuronide; D-ribose; Riboflavin; SKF 104557 (N-Despropyl Ropinirole); SKF 104557 Carbamyl Glucuronide; SKF 96990; SKF 96990 Glucuronide; Hydroxy Ropinirole; SKF 89124 Glucuronide; rosuvastatin; rosuvastatin-glucuronide; Salicin; Sb-611855 (Intermediate Of M3); Sb_Y (Intermediate Of M4); D-glucitol; SCH 488128; SCH 57871; SCH 57871 Glucuronide; L-serine; Nw 1689 (N-Dealkylated Safinamide); Nw 1689 Acyl Glucuronide; Sulfathiazole; Sulfathiazole Glucuronide; simvastatin-acyl-glucuronide; 2-Sulfamoylacetylphenol; 2-Sulfamoylacetylphenol Glucuronide; simvastatin dihydroxy acid form; SN-38; SN38 glucuronide; sulfate; Spermidine; Sulfinpyrazone; Sulfinpyrazone Glucuronide; Sulfinpyrazone Sulfone; Sulfinpyrazone Sulfone Glucuronide; Sitagliptin; Sitagliptin M3 (Ether Glucuronide Conjugate Of A Hydroxylated Derivative); Sitagliptin M4 (N-Carbomyl Glucuronide Conjugate); Stachyose; Succinate; Sucrose; sulfoacetate; D-tagatose; N-(2-Methyl-3-Chlorophenyl)-Anthranilic Acid; Taurine; taurocholate; taurochenodeoxycholate; Taurodeoxycholic acid; Troglitazone; Troglitazone Glucuronide; 5,6,7,8-Tetrahydrofolate; Thiamin; thiomethyl-sulphoxide-conjugate-acetaminophen; Tolfenamic Acid; Tolfenamic Acid 1A; Tolfenamic Acid 1B; Tolfenamic Acid 1X; Tolfenamic Acid 2; Tolfenamic Acid 2A; Tolfenamic Acid 3; Tolfenamic Acid 4; N-(2-Hydroxymethyl-3-Chlorophenyl)-Anthranilic Acid; N-(2-Hydroxymethyl-3-Chloro-4-Hydroxyphenyl)-Anthranilic Acid; N-(2-Formyl-3-Chlorophenyl) Anthranilic Acid; N-(2-Methyl-3- Chloro-4-Hydroxyphenyl)-Anthranilic Acid; Tolfenamic Acid M4A; N-(2-Methyl-3-Chloro-5-Hydroxyphenyl)-Anthranilic Acid; Tolfenamic Acid M5A; Tolfenamic Acid M5B.

Boundary reactions, extracellular, both ways: N-(2-Carboxy-3-Chlorophenyl)-Anthranilic Acid; N-(2-Methyl-3-Chloro-4-Metoxyphenyl)-Anthranilic Acid; Telmisartan; Telmisartan Glucuronide; thiomethyl-conjugate-acetaminophen; Tolcapone; Tolcapone N-Acetyl Amino Metabolite; Tolcapone N-Acetyl Amino Glucuronide; Tolcapone Amine Derivative; Tolcapone Amine Glucuronide; Tolcapone 3-Beta-D-Glucuronide; Tempol 1-O-Glucuronide And 4-O-Glucoside; Tempol 4-O-Glucoside; Tempol 4-O-Glucuronide; Tempol Hydroxylamine; Trehalose; L-tryptophan; thiomethyl-sulphoxide-acetaminophen-glucuronide; uracil; Urea; L-valine; Xanthine; Zinc.

Genes: WP_003572810.1, LCA32G_RS00095, LCA32G_RS07490, LCA32G_RS11320, LCA32G_RS05550, LCA32G_RS00070, LCA32G_RS07305, LCA32G_RS08590, LCA32G_RS07300, WP_003570268.1, WP_003575183.1, LCA32G_RS07945, LCA32G_RS07355, LCA32G_RS05555, LCA32G_RS00115, LCA32G_RS00105, WP_003568462.1, WP_003572812.1, LCA32G_RS11355, LCA32G_RS08980, LCA32G_RS03710, LCA32G_RS07105, LCA32G_RS12430, LCA32G_RS08550, LCA32G_RS08940, LCA32G_RS01730, LCA32G_RS07235, LCA32G_RS12435, LCA32G_RS12310, LCA32G_RS08685, LCA32G_RS08465, LCA32G_RS12370, LCA32G_RS07110, LCA32G_RS05575, LCA32G_RS12320, LCA32G_RS07860, LCA32G_RS12685, LCA32G_RS12315, LCA32G_RS12405, LCA32G_RS07955, LCA32G_RS06720, LCA32G_RS00110, LCA32G_RS00060, LCA32G_RS12285, LCA32G_RS11600, LCA32G_RS12215, LCA32G_RS01675, LCA32G_RS08445, LCA32G_RS11435, LCA32G_RS08970, LCA32G_RS12340, LCA32G_RS12345, LCA32G_RS12360, LCA32G_RS05570, LCA32G_RS07950, LCA32G_RS09945, LCA32G_RS04600, LCA32G_RS12395, LCA32G_RS11405, LCA32G_RS05565, LCA32G_RS12335, LCA32G_RS12375, LCA32G_RS12355, LCA32G_RS12220, LCA32G_RS11615, LCA32G_RS12385, LCA32G_RS12290, LCA32G_RS08005, LCA32G_RS07115, LCA32G_RS06890, LCA32G_RS09100, LCA32G_RS11400, LCA32G_RS08945, LCA32G_RS12960, LCA32G_RS12400, LCA32G_RS08030, LCA32G_RS12365, LCA32G_RS06750, LCA32G_RS08820, LCA32G_RS08390, LCA32G_RS12275, LCA32G_RS12330, LCA32G_RS08675, LCA32G_RS12325, LCA32G_RS12525, LCA32G_RS12350, LCA32G_RS12390, LCA32G_RS12380, LCA32G_RS00620, LCA32G_RS12065, LCA32G_RS04725, LCA32G_RS08815, LCA32G_RS00120, WP_051015510.1, LCA32G_RS08585, LCA32G_RS14360, LCA32G_RS08340, LCA32G_RS08450, LCA32G_RS00055, WP_012492235.1, LCA32G_RS14355, LCA32G_RS12450, LCA32G_RS09725, LCA32G_RS07940, WP_003570369.1, LCA32G_RS07375, WP_003575305.1, LCA32G_RS08495, LCA32G_RS14250, LCA32G_RS12455, LCA32G_RS14165, LCA32G_RS12280